One subsystem of AGORA2 Streptococcus pneumoniae GA60132, a genome-scale metabolic model of Streptococcus pneumoniae GA60132, version 2.01: 15 reactions and 18 genes.

reaction | equation | compartment | EC | gene rule | PMID
acetaldehyde dehydrogenase (acetylating) | Acetaldehyde + Coenzyme A + Nicotinamide adenine dinucleotide ⇌ Acetyl-CoA + proton + Nicotinamide adenine dinucleotide - reduced | cytosol | 1.2.1.10 | CN39_RS13105 | -
Acetyl-CoA:carbon-dioxide ligase (ADP-forming) | Acetyl-CoA + Carboxybiotin-carboxyl-carrier protein → Holocarboxylase (biotin covalent bound to Lys residue of apoC) + Malonyl-CoA | cytosol | 6.4.1.2 | CN39_RS05560 and CN39_RS05565 | -
phosphotransacetylase | Acetyl-CoA + hydrogenphosphate ⇌ Acetyl phosphate + Coenzyme A | cytosol | 2.3.1.8 | CN39_RS08950 | -
acetate kinase | Acetate + ATP ⇌ Acetyl phosphate + ADP | cytosol | 2.7.2.1 | CN39_RS13190 | -
alcohol dehydrogenase (glycerol) | D-Glyceraldehyde + proton + Nicotinamide adenine dinucleotide - reduced ⇌ Glycerol + Nicotinamide adenine dinucleotide | cytosol | 1.1.1.1 | CN39_RS12170 or CN39_RS04950 or CN39_RS13105 | -
Lactaldehyde Dehydrogenase | Water + (S)-lactaldehyde + Nicotinamide adenine dinucleotide → 2 proton + L-lactate + Nicotinamide adenine dinucleotide - reduced | cytosol | 1.2.1.22 | CN39_RS13835 | -
L-Lactate dehydrogenase, irreversible | 2 Ferricytochrome c + L-lactate → 2 Ferrocytochrome C + 2 proton + Pyruvate | cytosol | - | CN39_RS09685 | -
pyruvate formate lyase | Coenzyme A + Pyruvate → Acetyl-CoA + Formate | cytosol | 2.3.1.54 | (CN39_RS05715 or CN39_RS04795) or (CN39_RS04765 or CN39_RS12820) | -
pyruvate oxidase | proton + O2 + hydrogenphosphate + Pyruvate → Acetyl phosphate + Carbon dioxide + Hydrogen peroxide | cytosol | 1.2.3.3 | CN39_RS06875 | -
L-Lactate dehydrogenase (ubiquinone) | L-lactate + Ubiquinone-8 → Pyruvate + Ubiquinol-8 | cytosol | 1.1.2.3 | CN39_RS09685 | -
L-Lactate dehydrogenase (menaquinone) | L-lactate + Menaquinone 8 → Menaquinol 8 + Pyruvate | cytosol | 1.1.2.3 | CN39_RS09685 | -
phosphoenolpyruvate carboxylase, reversible | proton + Oxaloacetate + hydrogenphosphate ⇌ Carbon dioxide + Water + Phosphoenolpyruvate | cytosol | 4.1.1.31 | CN39_RS08795 | -
Dihydroxyacetone phosphotransferase | glycerone + Phosphoenolpyruvate → Dihydroxyacetone phosphate + Pyruvate | cytosol | 2.7.1.121 | CN39_RS09490 or CN39_RS09490 | -
Hydroxyacylglutathione Hydrolase | Water + (R)-S-lactoylglutathionate(1-) → Reduced glutathione + proton + D-lactate | cytosol | 3.1.2.6 | CN39_RS11135 | -
Lactoylglutathione Lyase | Reduced glutathione + methylglyoxal → (R)-S-lactoylglutathionate(1-) | cytosol | 4.4.1.5 | CN39_RS08315 | -

Genes: CN39_RS13105, CN39_RS05560, CN39_RS05565, CN39_RS13190, CN39_RS12170, CN39_RS04950, CN39_RS09490, CN39_RS11135, CN39_RS13835, CN39_RS08315, CN39_RS09685, CN39_RS05715, CN39_RS04795, CN39_RS04765, CN39_RS12820, CN39_RS08795, CN39_RS08950, CN39_RS06875

Subsystem: Pyruvate metabolism